One subsystem of 1491.662 (emmamglass/PATHGENN), a genome-scale metabolic model of Clostridium botulinum: 25 reactions and 31 genes.
The model file names no subsystems; reactions are grouped by the subsystem or pathway that their identifiers have in BiGG, VMH, KEGG or MetaCyc, so a group may be only a fragment of its pathway.
Identifiers like aer:AERYTH_11780 are KEGG genes, often of other species, which seem to stand in for this genome's matching genes.

1. Ctp:N-Glycoloylneuraminate Cytidylyltransferase, EC 2.7.7.43
   NeuNGc + CTP -> CMP-NeuNGc + PPi + H+  (cytosol)
   Genes: aer:AERYTH_11780

2. Udp-4-Deoxy-4-Formamido-L-Arabinose:Undecaprenyl-Phosphate 4-Deoxy-4-Formamido-L-Arabinosyltransferase, EC 2.4.2.-, 2.7.8.30
   UDP-L-Ara4FN + H+ + Undecaprenylphosphate <-> Undecaprenyl phosphate alpha-L-Ara4FN + UDP  (cytosol)
   Genes: bgd:bgla_1g23290

3. Protein-N(pai)-phosphohistidine:sugar N(pai)-phosphotransferase, EC 2.7.1.69
   N-Acetylmuramate + Protein N-pros-phosphohistidine <-> 2-acetamido-3-O-[(1R)-1-carboxylatoethyl]-2-deoxy-6-O-phosphonato-beta-D-glucopyranose + Protein histidine  (cytosol)
   Genes: cby:CLM_0337 or cbl:CLK_3458 or cbb:CLD_0460 or cbi:CLJ_B3064

4. Protein-N(pai)-phosphohistidine:sugar N(pai)-phosphotransferase, EC 2.7.1.69
   N-Acetyl-beta-D-glucosamine + Protein N-pros-phosphohistidine <-> N-Acetyl-D-glucosamine 6-phosphate + Protein histidine  (cytosol)
   Genes: cby:CLM_3202

5. N-Acetyl-D-glucosamine-6-phosphate amidohydrolase, EC 3.5.1.25
   N-Acetyl-D-glucosamine 6-phosphate + H2O <-> Acetate + D-Glucosamine phosphate  (cytosol)
   Genes: cbn:CbC4_0646 or cbj:H04402_02914 or cth:Cthe_2190

6. D-Glucosamine-6-Phosphate Aminohydrolase (Ketol Isomerizing), EC 3.5.99.6
   D-Glucosamine phosphate + H2O <-> NH3 + 6-O-phosphonato-beta-D-fructofuranose  (cytosol)
   Genes: cby:CLM_3197

7. Phosphoglucosamine Mutase, EC 5.4.2.10
   D-Glucosamine phosphate <-> D-Glucosamine1-phosphate  (cytosol)
   Genes: cbb:CLD_1086

8. Glucosamine-1-Phosphate N-Acetyltransferase, EC 2.3.1.157
   D-Glucosamine1-phosphate + Acetyl-CoA -> CoA + H+ + N-Acetyl-D-glucosamine1-phosphate  (cytosol)
   Genes: pof:GS400_19575 or cby:CLM_4037

9. Udp-N-Acetylglucosamine Diphosphorylase, EC 2.7.7.23
   UTP + N-Acetyl-D-glucosamine1-phosphate <-> PPi + UDP-N-acetylglucosamine  (cytosol)
   Genes: pof:GS400_19575 or cby:CLM_4037

10. UDP-N-acetyl-D-glucosamine:NAD+ 6-oxidoreductase, EC 1.1.1.136
   UDP-N-acetylglucosamine + H2O + 2 NAD <-> UDP-N-acetyl-D-glucosaminouronate + 2 NADH + 3 H+  (cytosol)
   Genes: hsc:HVS_10085 or cbo:CBO3108

11. Udp-N-Acetylglucosamine Hydro-Lyase (Inverting; Udp-2-Acetamido-2,6-Dideoxy-Beta-L-Arabino-Hexos-4-Ulose-Forming), EC 4.2.1.115
   UDP-N-acetylglucosamine -> UDP-2-acetamido-2,6-dideoxy-beta-L-arabino-4-hexulose + H2O  (cytosol)
   Genes: bcir:C2I06_13975 or mib:UY43_C0001G0711

12. Phosphoenolpyruvate:Udp-N-Acetyl-D-Glucosamine 1-Carboxyvinyl-Transferase, EC 2.5.1.7
   UDP-N-acetylglucosamine + Phosphoenolpyruvate -> UDP-N-acetylglucosamine enolpyruvate + Phosphate  (cytosol)
   Genes: cbb:CLD_0626 or cba:CLB_3647

13. UDP-N-acetylmuramate:NADP+ oxidoreductase, EC 1.1.1.158, 1.3.1.98
   NADP + UDP-MurNAc <-> NADPH + H+ + UDP-N-acetylglucosamine enolpyruvate  (cytosol)
   Genes: cby:CLM_3840

14. UDP-N-acetylmuramate:NADP+ oxidoreductase, EC 1.1.1.158, 1.3.1.98
   UDP-MurNAc + NAD <-> NADH + H+ + UDP-N-acetylglucosamine enolpyruvate  (cytosol)
   Genes: cby:CLM_3840

15. UDP-N-acetyl-D-glucosamine 2-epimerase, EC 5.1.3.14
   UDP-N-acetylglucosamine <-> UDP-N-acetyl-D-mannosamine  (cytosol)
   Genes: cby:CLM_0192

16. Atp:D-Glucosamine 6-Phosphotransferase, EC 2.7.1.1, 2.7.1.8
   GLUM + ATP <-> ADP + H+ + D-Glucosamine phosphate  (cytosol)
   Genes: lkl:DKL58_06015

17. N-Acetylmuramate 6-Phosphate Hydro-Lyase (N-Acetyl-D-Glucosamine 6-Phosphate Forming), EC 4.2.1.126
   2-acetamido-3-O-[(1R)-1-carboxylatoethyl]-2-deoxy-6-O-phosphonato-beta-D-glucopyranose + H2O <-> D-Lactate + N-Acetyl-D-glucosamine 6-phosphate  (cytosol)
   Genes: cbo:CBO1343

18. chitobiose N-acetylglucosaminohydrolase, EC 3.2.1.52
   Chitobiose + H2O <-> 2 N-Acetyl-beta-D-glucosamine  (cytosol)
   Genes: fbe:FF125_09250

19. phosphoenolpyruvate:N-acetyl-D-mannosamine C-(1-carboxyvinyl)transferase (phosphate-hydrolysing, 2-carboxy-2-oxoethyl-forming), EC 2.5.1.56
   N-Acetyl-D-mannosamine + H2O + Phosphoenolpyruvate -> Phosphate + 5-acetamido-3,5-dideoxy-D-glycero-beta-D-galacto-non-2-ulopyranosonate  (cytosol)
   Genes: esl:O3K_09230

20. CTP:N-acetylneuraminate cytidylyltransferase, EC 2.7.7.43
   5-acetamido-3,5-dideoxy-D-glycero-beta-D-galacto-non-2-ulopyranosonate + CTP -> CMP-N-acetylneuraminate + PPi + H+  (cytosol)
   Genes: aer:AERYTH_11780

21. Phosphoenolpyruvate:N-Acetyl-D-Mannosamine-6-Phosphate C-(1-Carboxyvinyl)Transferase (Phosphate-Hydrolysing, 2-Carboxy-2-Oxoethyl-Forming), EC 2.5.1.56, 2.5.1.57
   N-Acetylmannosamine 6-phosphate + H2O + Phosphoenolpyruvate -> N-Acetylneuraminate 9-phosphate + Phosphate  (cytosol)
   Genes: esl:O3K_09230

22. 2,3-diacetamido-2,3-dideoxy-alpha-D-glucuronate 2-epimerase, EC 5.1.3.23
   UDP-2,3-diacetamido-2,3-dideoxy-alpha-D-glucuronate <-> UDP-2,3-diacetamido-2,3-dideoxy-alpha-D-mannuronate  (cytosol)
   Genes: cbo:CBO3100

23. rxn07474, EC 2.6.1.87, 2.6.1.92
   UDP-L-Ara4O + L-Glutamate <-> UDP-L-Ara4N + 2-Oxoglutarate  (cytosol)
   Genes: pmai:CF386_11320 or ded:DHBDCA_p2675

24. UDP-2,4-bis(acetamido)-2,4,6-trideoxy-beta-L-altropyranose hydrolase, EC 3.6.1.57
   UDP-2,4-bis(acetamido)-2,4,6-trideoxy-beta-L-altropyranose + H2O <-> 2,4-Bis(acetamido)-2,4,6-trideoxy-beta-L-altropyranose + UDP  (cytosol)
   Genes: cbj:H04402_02792

25. phosphoenolpyruvate:2,4-bis(acetylamino)-2,4,6-trideoxy-beta-L-altropyranose transferase (phosphate-hydrolysing, 2,7-acetylamino-transfering, 2-carboxy-2-oxoethyl-forming), EC 2.5.1.97
   2,4-Bis(acetamido)-2,4,6-trideoxy-beta-L-altropyranose + H2O + Phosphoenolpyruvate -> 5,7-Bis(acetylamino)-3,5,7,9-tetradeoxy-L-glycero-alpha-L-manno-2-nonulopyranosonic acid + Phosphate  (cytosol)
   Genes: cby:CLM_3086

Genes: aer:AERYTH_11780, hsc:HVS_10085, cbo:CBO3108, bcir:C2I06_13975, mib:UY43_C0001G0711, pof:GS400_19575, cby:CLM_4037, bgd:bgla_1g23290, cby:CLM_3197, cbn:CbC4_0646, cbj:H04402_02914, cth:Cthe_2190, cbb:CLD_0626, cba:CLB_3647, cby:CLM_0192, cby:CLM_0337, cbl:CLK_3458, cbb:CLD_0460, cbi:CLJ_B3064, fbe:FF125_09250, cbb:CLD_1086, esl:O3K_09230, cby:CLM_3086, cbo:CBO3100, cbo:CBO1343, cby:CLM_3202, pmai:CF386_11320, ded:DHBDCA_p2675, lkl:DKL58_06015, cby:CLM_3840, cbj:H04402_02792

Subsystem: Amino sugar and nucleotide sugar metabolism